AGORA2 Bifidobacterium breve DPC 6330: Pentose phosphate pathway
Organism: Bifidobacterium breve DPC 6330
19 reactions and 33 genes.

1. Deoxyribokinase, EC 2.7.1.15
   ATP + 2-deoxy-D-ribose -> 2-deoxy-D-ribose 5-phosphate(2-) + ADP + H+  (cytosol)
   Genes: ISE_RS0100965 or WP_003833360.1 or WP_019728187.1 or ISE_RS0109990 or WP_014484104.1 or ISE_RS0110085 or ISE_RS0110035 or ISE_RS0102520 or WP_019727494.1

2. Sedoheptulose 1,7-bisphosphate D-glyceraldehyde-3-phosphate-lyase, EC 4.1.2.13
   Sedoheptulose 1,7-bisphosphate <-> Dihydroxyacetone phosphate + D-Erythrose 4-phosphate  (cytosol)
   Genes: ISE_RS0104305

3. Transaldolase, EC 2.2.1.2
   Glyceraldehyde 3-phosphate + Sedoheptulose 7-phosphate <-> D-Erythrose 4-phosphate + D-Fructose 6-phosphate  (cytosol)
   Genes: 1074482.3.1776_41.peg

4. Transketolase, EC 2.2.1.1
   D-Erythrose 4-phosphate + D-xylulose 5-phosphate(2-) <-> D-Fructose 6-phosphate + Glyceraldehyde 3-phosphate  (cytosol)
   Genes: 1074482.3.1775_42.peg

5. D-xylulose-5-phosphate:thiamin diphosphate glycolaldehydetransferase
   H+ + Thiamine diphosphate + D-xylulose 5-phosphate(2-) <-> alpha,beta-Dihydroxyethyl-ThDP + Glyceraldehyde 3-phosphate  (cytosol)
   Genes: WP_019727898.1

6. Transketolase, EC 2.2.1.1
   alpha-D-Ribose 5-phosphate + D-xylulose 5-phosphate(2-) <-> Glyceraldehyde 3-phosphate + Sedoheptulose 7-phosphate  (cytosol)
   Genes: 1074482.3.1775_42.peg

7. beta-D-Glucose-6-phosphateNADP+ 1-oxoreductase, EC 1.1.1.49
   beta-D-glucose 6-phosphate + NADP+ <-> 6-phospho-D-glucono-1,5-lactone + H+ + NADPH  (cytosol)
   Genes: 1074482.3.954_46.peg

8. 6-Phosphogluconolactonase, EC 3.1.1.31
   6-phospho-D-glucono-1,5-lactone + H2O -> 6-Phospho-D-gluconate + H+  (cytosol)
   Genes: 1074482.3.952_31.peg

9. Phosphogluconate Dehydrogenase, EC 1.1.1.351, 1.1.1.44
   6-Phospho-D-gluconate + NADP+ -> CO2 + NADPH + D-ribulose 5-phosphate(2-)  (cytosol)
   Genes: 1074482.3.951_18.peg

10. Ribulose 5-Phosphate 3-Epimerase, EC 5.1.3.1
   D-ribulose 5-phosphate(2-) <-> D-xylulose 5-phosphate(2-)  (cytosol)
   Genes: (WP_003831817.1 or ISE_RS0108950 or ISE_RS0109855) or ISE_RS0101520

11. D-Xylulose 5-phosphate D-glyceraldehyde-3-phosphate-lyase, EC 4.1.2.22
   phosphate + D-xylulose 5-phosphate(2-) -> Acetyl phosphate + Glyceraldehyde 3-phosphate + H2O  (cytosol)
   Genes: ISE_RS0108010 or WP_014483873.1

12. Ribose-5-Phosphate Isomerase, EC 5.3.1.6
   alpha-D-Ribose 5-phosphate <-> D-ribulose 5-phosphate(2-)  (cytosol)

13. glucose 6-phosphate dehydrogenase
   D-Glucose 6-phosphate + NADP+ -> 6-phospho-D-glucono-1,5-lactone + H+ + NADPH  (cytosol)
   Genes: 1074482.3.954_46.peg

14. Phosphopentomutase, EC 5.4.2.-, 5.4.2.2, 5.4.2.7
   alpha-D-Ribose 1-phosphate <-> alpha-D-Ribose 5-phosphate  (cytosol)
   Genes: WP_003831486.1 or ISE_RS0100870 or WP_019727964.1

15. Phosphoribosylpyrophosphate Synthetase, EC 2.7.6.1
   ATP + alpha-D-Ribose 5-phosphate <-> AMP + H+ + 5-Phospho-alpha-D-ribose 1-diphosphate  (cytosol)
   Genes: ISE_RS0107900 or ISE_RS0104975 or WP_014483875.1 or WP_003828109.1

16. Ribokinase, EC 2.7.1.15
   ATP + D-ribose -> ADP + H+ + alpha-D-Ribose 5-phosphate  (cytosol)
   Genes: WP_019727494.1 or ISE_RS0102520 or ISE_RS0110035 or WP_014484104.1 or ISE_RS0110085 or ISE_RS0109990 or WP_019728187.1 or WP_003833360.1 or ISE_RS0100965

17. D-Ribulokinase, EC 2.7.1.47
   ATP + D-ribulose -> ADP + H+ + D-ribulose 5-phosphate(2-)  (cytosol)
   Genes: WP_016462426.1 or ISE_RS0109500

18. Xylitol Dehydrogenase (D-Xyulose-Forming), EC 1.1.1.9
   NAD+ + xylitol <-> H+ + NADH + D-xylulose  (cytosol)
   Genes: ISE_RS0100585

19. Xylulokinase, EC 2.7.1.17
   ATP + D-xylulose -> ADP + H+ + D-xylulose 5-phosphate(2-)  (cytosol)
   Genes: ISE_RS0101415

Genes: ISE_RS0100965, WP_003833360.1, WP_019728187.1, ISE_RS0109990, WP_014484104.1, ISE_RS0110085, ISE_RS0110035, ISE_RS0102520, WP_019727494.1, ISE_RS0104305, 1074482.3.954_46.peg, 1074482.3.951_18.peg, 1074482.3.952_31.peg, WP_003831486.1, ISE_RS0100870, WP_019727964.1, ISE_RS0107900, ISE_RS0104975, WP_014483875.1, WP_003828109.1, WP_016462426.1, ISE_RS0109500, WP_003831817.1, ISE_RS0108950, ISE_RS0109855, ISE_RS0101520, 1074482.3.1776_41.peg, WP_019727898.1, 1074482.3.1775_42.peg, ISE_RS0108010, WP_014483873.1, ISE_RS0101415, ISE_RS0100585